One subsystem of ModelinRefCondition_pgp181_9_c (bgoli/cbmpy-dev), a genome-scale metabolic model of an organism or community that the file does not name: 22 reactions.
The model file names no subsystems; reactions are grouped by the subsystem or pathway that their identifiers have in BiGG, VMH, KEGG or MetaCyc, so a group may be only a fragment of its pathway.

reaction | equation | compartment | EC | gene rule | PMID
Glucokinase | ATP + D-Glucose => ADP + H+ + D-Glucose 6-phosphate | cytosol | - | - | -
enolase | D-Glycerate 2-phosphate <=> H2O + Phosphoenolpyruvate | cytosol | 4.2.1.11 | - | -
pyruvate kinase | ADP + H+ + Phosphoenolpyruvate => ATP + Pyruvate | cytosol | 2.7.1.40 | - | -
pyruvate dehydrogenase | NAD+ + CoA + Pyruvate => NADH + CO2 + Acetyl-CoA | cytosol | 1.2.1, 1.2.1.51, 1.2.4.1 | - | -
phosphoenolpyruvate synthase | ATP + H2O + Pyruvate => 2 H+ + Phosphate + AMP + Phosphoenolpyruvate | cytosol | 2.7.9.2 | - | -
Pyruvate-ferredoxin oxidoreductase | CoA + Pyruvate + 2 Oxidized ferredoxin => H+ + CO2 + Acetyl-CoA + 2 Reduced ferredoxin | cytosol | 1.2.7.1, 1.2.7.11 | - | -
phosphoglycerate mutase | D-Glycerate 2-phosphate <=> 3-Phospho-D-glycerate | cytosol | 5.4.2.1, 5.4.2.11, 5.4.2.12 | - | -
phosphoglycerate kinase | ATP + 3-Phospho-D-glycerate <=> ADP + 3-Phospho-D-glyceroyl phosphate | cytosol | 2.7.2.3 | - | -
glyceraldehyde-3-phosphate dehydrogenase (NAD(P)+) (phosphorylating) | H+ + NADPH + 3-Phospho-D-glyceroyl phosphate => NADP+ + Phosphate + Glyceraldehyde 3-phosphate | cytosol | 1.2.1.13, 1.2.1.59 | - | -
triose-phosphate isomerase | Dihydroxyacetone phosphate <=> Glyceraldehyde 3-phosphate | cytosol | 5.3.1.1 | - | -
fructose-bisphosphate aldolase | D-Fructose 1,6-bisphosphate <=> Glyceraldehyde 3-phosphate + Dihydroxyacetone phosphate | cytosol | 4.1.2.13 | - | -
Diphosphoglyceromutase | 3-Phospho-D-glyceroyl phosphate <=> H+ + 2,3-Disphospho-D-glycerate | cytosol | 5.4.2.4 | - | -
hexokinase (D-glucose_ATP) | ATP + D-Glucose => ADP + D-Glucose 6-phosphate + H+ | cytosol | 2.7.1.1, 2.7.1.2 | - | -
Glucose-6-phosphate isomerase | D-Glucose 6-phosphate <=> D-Fructose 6-phosphate | cytosol | 5.3.1.9 | - | -
Phosphofructokinase | ATP + D-Fructose 6-phosphate => ADP + H+ + D-Fructose 1,6-bisphosphate | cytosol | 2.7.1.11 | - | -
fructose-bisphosphatase | H2O + D-Fructose 1,6-bisphosphate => Phosphate + D-Fructose 6-phosphate | cytosol | 3.1.3.11 | - | -
alcohol dehydrogenase (ethanol, NADP) | NADP+ + Ethanol <=> H+ + NADPH + Acetaldehyde | cytosol | 1.1.1.1, 1.1.1.184, 1.1.1.2 | - | -
glycogen phosphorylase | Phosphate + Glycogen => D-Glucose 1-phosphate | cytosol | - | - | -
glucose-1-phosphate adenylyltransferase | ATP + H+ + D-Glucose 1-phosphate => Diphosphate + ADPglucose | cytosol | 2.7.7.27 | - | -
glycogen synthase (ADPGlc) | ADPglucose => ADP + H+ + Glycogen | cytosol | 2.4.1.21 | - | -
1,4-alpha-glucan branching enzyme (glycogen -> bglycogen) | Glycogen => branching glycogen | cytosol | 2.4.1.18 | - | -
glycogen phosphorylase | Phosphate + branching glycogen => D-Glucose 1-phosphate | cytosol | 2.4.1.1 | - | -

Subsystem: Glycolysis / Gluconeogenesis